Riboflavin metabolism in Corynebacterium resistens (strain DSM 45100 / JCM 12819 / GTC 2026)
Subsystem of Path2Models BMID000000140342, a genome-scale metabolic model of Corynebacterium resistens (strain DSM 45100 / JCM 12819 / GTC 2026). It holds 12 reactions and 12 genes.
The model assigns no subsystems; reactions are grouped by the KEGG pathway of their KEGG reaction, so a group may be only a fragment of its pathway. Arrows are two-way because the pipeline did not curate directions.

1. ATP:FMN adenylyltransferase, EC 2.7.7.2
   H(+) + ATP + flavin mononucleotide <=> diphosphate(3-) + FAD  (intracellular)
   Genes: CRES_1229 or MetaCyc_GIVW_1261_MONOMER

2. GTP 7,8-8,9-dihydrolase (diphosphate-forming), EC 3.5.4.25
   3 H2O + GTP <=> 2 H(+) + diphosphate(3-) + formate + 2,5-diamino-4-hydroxy-6-(5-phosphonatoribosylamino)pyrimidine(3-)  (intracellular)
   Genes: CRES_1089 or MetaCyc_GIVW_1115_MONOMER

3. 2,5-Diamino-6-hydroxy-4-(5-phosphoribosylamino)-pyrimidine 2-aminohydrolase, EC 3.5.4.26
   H(+) + H2O + 2,5-diamino-4-hydroxy-6-(5-phosphonatoribosylamino)pyrimidine(3-) <=> NH4(+) + 5-amino-6-(5-phospho-D-ribosylamino)uracil  (intracellular)
   Genes: CRES_1091 or MetaCyc_GIVW_1117_MONOMER

4. 5-amino-6-(5-phosphoribitylamino)uracil:NADP+ 1'-oxidoreductase, EC 1.1.1.193
   H(+) + 5-amino-6-(5-phospho-D-ribosylamino)uracil + NADPH <=> 5-amino-6-(5-phospho-D-ribitylamino)uracil + NADP(+)  (intracellular)
   Genes: CRES_1091 or MetaCyc_GIVW_1117_MONOMER

5. R07280, EC 3.1.3.-
   5-amino-6-(D-ribitylamino)uracil + phosphate <=> 5-amino-6-(5-phospho-D-ribitylamino)uracil + H2O  (intracellular)

6. FMNH2:NADP+ oxidoreductase, EC 1.5.1.-, 1.5.1.29, 1.5.1.38, 1.5.1.39
   2 H(+) + flavin mononucleotide + NADPH <=> FMNH2 + NADP(+)  (intracellular)
   Genes: CRES_0356

7. FMNH2:NAD+ oxidoreductase, EC 1.5.1.-, 1.5.1.29, 1.5.1.39, 1.5.1.41, 1.5.1.42
   2 H(+) + NADH(2-) + flavin mononucleotide <=> FMNH2 + NAD(+)  (intracellular)
   Genes: CRES_0356

8. D-ribulose 5-phosphate formate-lyase (L-3,4-dihydroxybutan-2-one 4-phosphate-forming), EC 4.1.99.12
   H(+) + 1-deoxy-L-glycero-tetrulose 4-phosphate + formate <=> D-ribulose 5-phosphate(2-)  (intracellular)
   Genes: CRES_1089 or MetaCyc_GIVW_2043_MONOMER or MetaCyc_GIVW_1115_MONOMER

9. ATP:riboflavin 5'-phosphotransferase, EC 2.7.1.26
   H(+) + flavin mononucleotide + ADP <=> riboflavin + ATP  (intracellular)
   Genes: CRES_1229 or MetaCyc_GIVW_1261_MONOMER

10. 6,7-Dimethyl-8-(1-D-ribityl)lumazine:6,7-dimethyl-8-(1-D-ribityl)lumazine 2,3-butanediyltransferase, EC 2.5.1.9
   H(+) + riboflavin + 5-amino-6-(D-ribitylamino)uracil <=> H(+) + 2 6,7-dimethyl-8-(1-D-ribityl)lumazine  (intracellular)
   Genes: CRES_1090 or MetaCyc_GIVW_1114_MONOMER or MetaCyc_GIVW_1116_MONOMER

11. 5-amino-6-(D-ribitylamino)uracil butanedionetransferase, EC 2.5.1.78, 2.5.1.9
   H(+) + 6,7-dimethyl-8-(1-D-ribityl)lumazine + 2 H2O + phosphate <=> H(+) + 1-deoxy-L-glycero-tetrulose 4-phosphate + 5-amino-6-(D-ribitylamino)uracil  (intracellular)
   Genes: CRES_1088 or MetaCyc_GIVW_1114_MONOMER

12. CTP:riboflavin 5'-phosphotransferase, EC 2.7.1.161
   H(+) + CDP + flavin mononucleotide <=> riboflavin + CTP(3-)  (intracellular)
   Genes: CRES_1229

Genes: CRES_1089, MetaCyc_GIVW_2043_MONOMER, MetaCyc_GIVW_1115_MONOMER, CRES_1229, MetaCyc_GIVW_1261_MONOMER, CRES_1091, MetaCyc_GIVW_1117_MONOMER, CRES_1088, MetaCyc_GIVW_1114_MONOMER, CRES_1090, MetaCyc_GIVW_1116_MONOMER, CRES_0356